One subsystem of AGORA2 Escherichia coli P0305260 1, a genome-scale metabolic model of Escherichia coli P0305260 1, version 2.01: 13 reactions and 13 genes.

reaction | equation | compartment | EC | gene rule | PMID
adenylsuccinate lyase | N6-(1,2-Dicarboxyethyl)-AMP ⇌ AMP + Fumarate | cytosol | 4.3.2.2 | ECP03052601_RS05710 | -
adenylosuccinate lyase | (S)-2-[5-Amino-1-(5-phospho-D-ribosyl)imidazole-4-carboxamido]succinate ⇌ 5-Amino-1-(5-Phospho-D-ribosyl)imidazole-4-carboxamide + Fumarate | cytosol | 4.3.2.2 | ECP03052601_RS05710 | -
Phosphoribosylaminoimidazolecarboxamide Formyltransferase | 10-Formyltetrahydrofolate + 5-Amino-1-(5-Phospho-D-ribosyl)imidazole-4-carboxamide ⇌ 5-Formamido-1-(5-phospho-D-ribosyl)imidazole-4-carboxamide + 5,6,7,8-Tetrahydrofolate | cytosol | 2.1.2.3 | 1125644.3.4162_12.peg | -
IMP Cyclohydrolase | Water + IMP ⇌ 5-Formamido-1-(5-phospho-D-ribosyl)imidazole-4-carboxamide | cytosol | 2.1.2.3, 3.5.4.10 | 1125644.3.4162_12.peg | -
Glutamine Phosphoribosyldiphosphate Amidotransferase | L-glutamine + Water + 5-Phospho-alpha-D-ribose 1-diphosphate → L-glutamate + Diphosphate + 5-Phospho-beta-D-ribosylamine | cytosol | 2.4.2.14 | 1125644.3.2376.peg | -
phosphoribosylglycinamide synthetase | ATP + Glycine + 5-Phospho-beta-D-ribosylamine → ADP + N1-(5-Phospho-D-ribosyl)glycinamide + proton + hydrogenphosphate | cytosol | 6.3.4.13 | 1125644.3.4161.peg | -
phosphoribosylglycinamide formyltransferase, irreversible | 10-Formyltetrahydrofolate + N1-(5-Phospho-D-ribosyl)glycinamide → N2-Formyl-N1-(5-phospho-D-ribosyl)glycinamide + proton + 5,6,7,8-Tetrahydrofolate | cytosol | 2.1.2.2 | 1125644.3.1807_4.peg or 1125644.3.2562_3.peg | -
Phosphoribosylformylglycinamidine Synthase | ATP + N2-Formyl-N1-(5-phospho-D-ribosyl)glycinamide + L-glutamine + Water → ADP + 2-(Formamido)-N1-(5-phospho-D-ribosyl)acetamidine + L-glutamate + proton + hydrogenphosphate | cytosol | 6.3.5.3 | 1125644.3.2628_5_6.peg or 1125644.3.2628_5_6.peg | -
phosphoribosylaminoimidazole synthase | ATP + 2-(Formamido)-N1-(5-phospho-D-ribosyl)acetamidine → ADP + 5-amino-1-(5-phospho-D-ribosyl)imidazole + 2 proton + hydrogenphosphate | cytosol | 6.3.3.1 | 1125644.3.2561_8.peg | -
Phosphoribosylaminoimidazole carboxylase | 5-amino-1-(5-phospho-D-ribosyl)imidazole + ATP + Bicarbonate → 5-amino-1-(5-phospho-D-ribosyl)imidazole-4-carboxylate + ADP + proton + hydrogenphosphate | cytosol | 4.1.1.21 | 1125644.3.412_9.peg or 1125644.3.413_22.peg | -
phosphoribosylaminoimidazolesuccinocarboxamide synthase | 5-amino-1-(5-phospho-D-ribosyl)imidazole-4-carboxylate + L-aspartate + ATP → (S)-2-[5-Amino-1-(5-phospho-D-ribosyl)imidazole-4-carboxamido]succinate + ADP + proton + hydrogenphosphate | cytosol | 6.3.2.6 | 1125644.3.2533_10.peg | -
GAR transformylase-T | ATP + Formate + N1-(5-Phospho-D-ribosyl)glycinamide → ADP + N2-Formyl-N1-(5-phospho-D-ribosyl)glycinamide + proton + hydrogenphosphate | cytosol | 2.1.2.- | ECP03052601_RS09310 | -
Insosine Kinase | ATP + Inosine → ADP + proton + IMP | cytosol | 2.7.1.73 | ECP03052601_RS01875 | -

Subsystem: Purine synthesis